A KEGG organism pathway
Organism: Psychrobacillus sp. L4
Projected from a reference pathway through KEGG orthologs, so not all of it need apply to this organism.
Only part of this genome's gene assignments is listed here.

Reactions
  Urea => CO2. Urea + H2O <=> CO2 + 2 Ammonia (R00131, EC 3.5.1.5). Catalysed by urease subunit alpha: ureC (ACEPXG_16120).
  Urea => HCO3-. Urea + 2 H2O <=> HCO3- + 2 Ammonia (R13420, EC 3.5.1.5). Catalysed by urease subunit alpha: ureC.

The pathway described above: Atrazine degradation - Psychrobacillus sp. L4
KEGG pathway psyu00791
Class: Metabolism > Xenobiotics biodegradation and metabolism
